One carbon pool by folate in Treponema primitia (strain ATCC BAA-887 / DSM 12427 / ZAS-2)
Subsystem of Path2Models BMID000000140242, a genome-scale metabolic model of Treponema primitia (strain ATCC BAA-887 / DSM 12427 / ZAS-2). It holds 22 reactions and 23 genes.
The model assigns no subsystems; reactions are grouped by the KEGG pathway of their KEGG reaction, so a group may be only a fragment of its pathway. Arrows are two-way because the pipeline did not curate directions.

- H(+) + (6R)-5,10-methylenetetrahydrofolate + dUMP + NADPH <-> dTMP + NADP(+) + (6S)-5,6,7,8-tetrahydrofolate in the intracellular. 5,10-methylenetetrahydrofolate,NADPH:dUMP C-methyltransferase (EC 2.1.1.148), encoded by TREPR_3849 or MetaCyc_GH5L_302_MONOMER.
- (6R)-5,10-methylenetetrahydrofolate + dUMP <-> dTMP + dihydrofolate(2-) in the intracellular. 5,10-Methylenetetrahydrofolate:dUMP C-methyltransferase (EC 2.1.1.45), no gene assigned.
- H(+) + dihydrofolate(2-) + NADPH <-> NADP(+) + (6S)-5,6,7,8-tetrahydrofolate in the intracellular. 5,6,7,8-tetrahydrofolate:NADP+ oxidoreductase (EC 1.5.1.3), no gene assigned.
- H(+) + (6R)-5,10-methylenetetrahydrofolate + NADPH <-> 5-methyltetrahydrofolate(2-) + NADP(+) in the intracellular. 5-methyltetrahydrofolate:NADP+ oxidoreductase (EC 1.5.1.20, 1.7.99.5), encoded by TREPR_3127.
- L-methionine zwitterion + (6S)-5,6,7,8-tetrahydrofolate <-> homocysteine zwitterion + 5-methyltetrahydrofolate(2-) in the intracellular. 5-Methyltetrahydrofolate:L-homocysteine S-methyltransferase (EC 2.1.1.13, 2.1.1.14), encoded by TREPR_0120 or TREPR_1556 or TREPR_2898 or MetaCyc_GH5L_1194_MONOMER or MetaCyc_GH5L_1199_MONOMER or MetaCyc_GH5L_1201_MONOMER or MetaCyc_GH5L_150_MONOMER.
- H(+) + NADH(2-) + (6R)-5,10-methylenetetrahydrofolate <-> 5-methyltetrahydrofolate(2-) + NAD(+) in the intracellular. 5-methyltetrahydrofolate:NAD+ oxidoreductase (EC 1.5.1.20), encoded by TREPR_3127 or MetaCyc_GH5L_980_MONOMER.
- 2 H(+) + 2 reduced ferredoxin + (6R)-5,10-methylenetetrahydrofolate <-> 2 oxidized ferredoxin + 5-methyltetrahydrofolate(2-) in the intracellular. 5-methyltetrahydrofolate:ferredoxin oxidoreductase (EC 1.5.7.1), encoded by TREPR_3127.
- H(+) + 5-methyltetrahydrofolate(2-) + dimethyl sulfide <-> trimethylsulfonium + (6S)-5,6,7,8-tetrahydrofolate in the intracellular. Trimethylsulfonium:tetrahydrofolate N-methyltransferase (EC 2.1.1.19), no gene assigned.
- H(+) + N(2)-formyl-N(1)-(5-phospho-D-ribosyl)glycinamide(2-) + (6S)-5,6,7,8-tetrahydrofolate <-> 10-formyltetrahydrofolate(2-) + N(1)-(5-phospho-D-ribosyl)glycinamide(1-) in the intracellular. 10-Formyltetrahydrofolate:5'-phosphoribosylglycinamide formyltransferase (EC 2.1.2.2), encoded by TREPR_3780 or TREPR_3126 or TREPR_3778 or MetaCyc_GH5L_368_MONOMER.
- 10-formyltetrahydrofolate(2-) + 5-amino-1-(5-phospho-D-ribosyl)imidazole-4-carboxamide(2-) <-> 5-formamido-1-(5-phospho-D-ribosyl)imidazole-4-carboxamide(2-) + (6S)-5,6,7,8-tetrahydrofolate in the intracellular. 10-Formyltetrahydrofolate:5'-phosphoribosyl-5-amino-4-imidazolecarboxamide formyltransferase (EC 2.1.2.3), encoded by TREPR_3778 or TREPR_3126 or TREPR_3780 or MetaCyc_GH5L_370_MONOMER.
- NH4(+) + dihydrolipoylprotein + (6R)-5,10-methylenetetrahydrofolate <-> (6S)-5,6,7,8-tetrahydrofolate + S(8)-aminomethyldihydrolipoylprotein in the intracellular. S-aminomethyldihydrolipoylprotein:(6S)-tetrahydrofolate aminomethyltransferase (ammonia-forming) (EC 2.1.2.10), encoded by TREPR_3840.
- H2O + N(1)-(5-phospho-D-ribosyl)glycinamide(1-) + (6R)-5,10-methenyltetrahydrofolate <-> 2 H(+) + N(2)-formyl-N(1)-(5-phospho-D-ribosyl)glycinamide(2-) + (6S)-5,6,7,8-tetrahydrofolate in the intracellular. R04326 (EC 2.1.2.2), encoded by TREPR_3780.
- (6S)-5,6,7,8-tetrahydrofolate + N-formylmethionyl-tRNA(fMet) <-> 10-formyltetrahydrofolate(2-) + Met-tRNA(Met) in the intracellular. 10-Formyltetrahydrofolate:L-methionyl-tRNA N-formyltransferase (EC 2.1.2.9), encoded by TREPR_1179.
- H2O + (6R)-5,10-methenyltetrahydrofolate <-> H(+) + 10-formyltetrahydrofolate(2-) in the intracellular. 5,10-Methenyltetrahydrofolate 5-hydrolase (decyclizing) (EC 3.5.4.9, 6.3.4.3), encoded by TREPR_3124 or MetaCyc_GH5L_982_MONOMER.
- ATP + formate + (6S)-5,6,7,8-tetrahydrofolate <-> 10-formyltetrahydrofolate(2-) + ADP + phosphate in the intracellular. Formate:tetrahydrofolate ligase (ADP-forming) (EC 3.5.4.9, 6.3.4.3), encoded by TREPR_3126 or TREPR_3778 or TREPR_3780 or MetaCyc_GH5L_981_MONOMER.
- H2O + 10-formyltetrahydrofolate(2-) <-> H(+) + formate + (6S)-5,6,7,8-tetrahydrofolate in the intracellular. 10-Formyltetrahydrofolate amidohydrolase (EC 3.5.1.10), no gene assigned.
- (6R)-5,10-methylenetetrahydrofolate + H2O + glycine <-> L-serine + (6S)-5,6,7,8-tetrahydrofolate in the intracellular. 5,10-Methylenetetrahydrofolate:glycine hydroxymethyltransferase (EC 2.1.2.1), encoded by TREPR_3840.
- D-alanine zwitterion + (6R)-5,10-methylenetetrahydrofolate + H2O <-> 2-methylserine zwitterion + (6S)-5,6,7,8-tetrahydrofolate in the intracellular. 5,10-Methylenetetrahydrofolate:D-alanine 2-hydroxymethyltransferase (EC 2.1.2.7), encoded by TREPR_3840.
- (6R)-5,10-methylenetetrahydrofolate + NAD(+) <-> NADH(2-) + (6R)-5,10-methenyltetrahydrofolate in the intracellular. 5,10-methylenetetrahydrofolate:NAD+ oxidoreductase (EC 1.5.1.15, 1.5.1.5), encoded by TREPR_3124 or MetaCyc_GH5L_983_MONOMER.
- (6R)-5,10-methylenetetrahydrofolate + NADP(+) <-> (6R)-5,10-methenyltetrahydrofolate + NADPH in the intracellular. 5,10-methylenetetrahydrofolate:NADP+ oxidoreductase (EC 1.5.1.5), encoded by TREPR_3124 or MetaCyc_GH5L_983_MONOMER.
- H(+) + ATP + 5-Formyltetrahydrofolate <-> H(+) + (6R)-5,10-methenyltetrahydrofolate + ADP + phosphate in the intracellular. 5-Formyltetrahydrofolate cyclo-ligase (ADP-forming) (EC 6.3.3.2), encoded by TREPR_0848.
- H2O + (6R)-5,10-methenyltetrahydrofolate <-> H(+) + 5-Formyltetrahydrofolate in the intracellular. S-Aminomethyldihydrolipoylprotein:(6S)-tetrahydrofolate aminomethyltransferase (ammonia-forming) (EC 2.1.2.10), encoded by TREPR_3840.

Genes: TREPR_3780, TREPR_3126, TREPR_3778, MetaCyc_GH5L_368_MONOMER, MetaCyc_GH5L_370_MONOMER, TREPR_3849, MetaCyc_GH5L_302_MONOMER, TREPR_3840, TREPR_0120, TREPR_1556, TREPR_2898, MetaCyc_GH5L_1194_MONOMER, MetaCyc_GH5L_1199_MONOMER, MetaCyc_GH5L_1201_MONOMER, MetaCyc_GH5L_150_MONOMER, TREPR_3127, MetaCyc_GH5L_980_MONOMER, TREPR_3124, MetaCyc_GH5L_982_MONOMER, MetaCyc_GH5L_983_MONOMER, TREPR_0848, TREPR_1179, MetaCyc_GH5L_981_MONOMER